One subsystem of EMBL GEMs Rikenella microfusus DSM 15922, a genome-scale metabolic model of Rikenella microfusus DSM 15922: 4 reactions and 2 genes.
The model file names no subsystems; reactions are grouped by the subsystem or pathway that their identifiers have in BiGG, VMH, KEGG or MetaCyc, so a group may be only a fragment of its pathway.

1. Imidazole glycerol 3 phosphate synthase, EC 2.4.2.-, 4.1.3.-, 4.3.2.
   L-Glutamine + 5-[(5-phospho-1-deoxyribulos-1-ylamino)methylideneamino]-1-(5-phosphoribosyl)imidazole-4-carboxamide => 5-Amino-1-(5-Phospho-D-ribosyl)imidazole-4-carboxamide + D-erythro-1-(Imidazol-4-yl)glycerol 3-phosphate + L-Glutamate + 2 H+  (cytosol)
   Genes: hisF

2. Imidazoleglycerol phosphate dehydratase, EC 4.2.1.19
   D-erythro-1-(Imidazol-4-yl)glycerol 3-phosphate + H+ => H2O + 3-(Imidazol-4-yl)-2-oxopropyl phosphate  (cytosol)

3. Phosphoribosyl AMP cyclohydrolase, EC 3.5.4.19
   H+ + H2O + 1-(5-Phosphoribosyl)-AMP => 1-(5-Phosphoribosyl)-5-[(5-phosphoribosylamino)methylideneamino]imidazole-4-carboxamide  (cytosol)
   Genes: hisIE

4. 5 deoxyribos 5 ylhomocysteinase, EC 4.4.1.21
   H2O + S-Ribosyl-L-homocysteine => L-Homocysteine + D-Ribose  (cytosol)

Subsystem: Amino acids and related molecules